glycolysis V (Pyrococcus) in an organism or community that the file does not name
Subsystem of C_beijerinckii_13821 (DriesClose/Validation-PaRMMoSaHN), a genome-scale metabolic model of an organism or community that the file does not name. It holds 21 reactions and 11 genes.

- 2-Phospho-D-glycerate ⇌ H2O + Phosphoenolpyruvate in the cytosol. 2-phospho-D-glycerate hydro-lyase (phosphoenolpyruvate-forming) (EC 4.2.1.11), encoded by EGBHEG_25955.
- H+ + ADP + Phosphoenolpyruvate → Pyruvate + ATP in the cytosol. ATP:pyruvate 2-O-phosphotransferase (EC 2.7.1.40), encoded by EGBHEG_06850 or EGBHEG_25260.
- H2O + Pyruvate + ATP → Phosphate + 3 H+ + AMP + Phosphoenolpyruvate in the cytosol. ATP:pyruvate,water phosphotransferase (EC 2.7.9.2), no gene assigned.
- H+ + Phosphoenolpyruvate + GDP → Pyruvate + GTP in the cytosol. GTP:pyruvate 2-O-phosphotransferase (EC 2.7.1.40), encoded by EGBHEG_06850 or EGBHEG_25260.
- H+ + Phosphoenolpyruvate + CDP → Pyruvate + CTP in the cytosol. CTP:pyruvate 2-O-phosphotransferase (EC 2.7.1.40), encoded by EGBHEG_06850 or EGBHEG_25260.
- H+ + UDP + Phosphoenolpyruvate → Pyruvate + UTP in the cytosol. UTP:pyruvate 2-O-phosphotransferase (EC 2.7.1.40), encoded by EGBHEG_06850 or EGBHEG_25260.
- H+ + Phosphoenolpyruvate + IDP → Pyruvate + ITP in the cytosol. ITP:pyruvate 2-O-phosphotransferase (EC 2.7.1.40), encoded by EGBHEG_06850 or EGBHEG_25260.
- H+ + Phosphoenolpyruvate + dADP → Pyruvate + dATP in the cytosol. dATP:pyruvate 2-O-phosphotransferase (EC 2.7.1.40), encoded by EGBHEG_06850 or EGBHEG_25260.
- H+ + Phosphoenolpyruvate + dGDP → Pyruvate + dGTP in the cytosol. dGTP:pyruvate 2-O-phosphotransferase (EC 2.7.1.40), encoded by EGBHEG_06850 or EGBHEG_25260.
- H+ + Phosphoenolpyruvate + NDP → Pyruvate + NTP in the cytosol. NTP:pyruvate O2-phosphotransferase (EC 2.7.1.40), encoded by EGBHEG_06850 or EGBHEG_25260.
- D-glucose-6-phosphate ⇌ D-fructose-6-phosphate in the cytosol. D-glucose-6-phosphate aldose-ketose-isomerase (EC 5.3.1.9), encoded by EGBHEG_08375 or EGBHEG_23370.
- beta-D-Glucose 6-phosphate ⇌ D-fructose-6-phosphate in the cytosol. beta-D-Glucose 6-phosphate ketol-isomerase (EC 5.3.1.9), encoded by EGBHEG_08375 or EGBHEG_23370.
- D-fructose-1,6-bisphosphate ⇌ Glycerone-phosphate + Glyceraldehyde3-phosphate in the cytosol. D-fructose-1,6-bisphosphate D-glyceraldehyde-3-phosphate-lyase (glycerone-phosphate-forming) (EC 4.1.2.13, 4.1.2.7), encoded by EGBHEG_00765 or EGBHEG_16535.
- Glyceraldehyde3-phosphate ⇌ Glycerone-phosphate in the cytosol. D-glyceraldehyde-3-phosphate aldose-ketose-isomerase (EC 5.3.1.1), encoded by EGBHEG_07860 or EGBHEG_25940.
- Sedoheptulose 1,7-bisphosphate ⇌ Glycerone-phosphate + D-Erythrose4-phosphate in the cytosol. Sedoheptulose 1,7-bisphosphate D-glyceraldehyde-3-phosphate-lyase (EC 4.1.2.13, 4.1.2.7), encoded by EGBHEG_00765 or EGBHEG_16535.
- D-fructose-1-phosphate ⇌ Glycerone-phosphate + D-Glyceraldehyde in the cytosol. D-Fructose 1-phosphate D-glyceraldehyde-3-phosphate-lyase (EC 4.1.2.13, 4.1.2.7), encoded by EGBHEG_00765 or EGBHEG_16535.
- 1,6-di-O-phosphonato-beta-D-fructofuranose ⇌ Glycerone-phosphate + Glyceraldehyde3-phosphate in the cytosol. beta-D-fructose-1,6-bisphosphate D-glyceraldehyde-3-phosphate-lyase (glycerone-phosphate-forming) (EC 4.1.2.13, 4.1.2.7), encoded by EGBHEG_00765 or EGBHEG_16535.
- 2-Phospho-D-glycerate ⇌ 3-Phosphoglycerate in the cytosol. 2-Phospho-D-glycerate 2,3-phosphomutase (EC 5.4.2.12), encoded by EGBHEG_00010 or EGBHEG_25945.
- D-glucose-6-phosphate ⇌ beta-D-Glucose 6-phosphate in the cytosol. alpha-D-Glucose 6-phosphate ketol-isomerase (EC 5.3.1.9), encoded by EGBHEG_08375 or EGBHEG_23370.
- 3-Phospho-D-erythronate ⇌ H2O + Phosphoenol-4-deoxy-3-tetrulosonate in the cytosol. 3-Phospho-D-erythronate hydro-lyase (EC 4.2.1.11), encoded by EGBHEG_25955.
- 6-O-phosphonato-alpha-D-glucopyranose ⇌ 6-O-phosphonato-beta-D-fructofuranose in the cytosol. alpha-D-Glucose 6-phosphate ketol-isomerase (EC 5.3.1.9), encoded by EGBHEG_08375 or EGBHEG_23370.